Gut microbiome atlas model msp_0729: Reactions with no subsystem (part 2 of 2)
Organism: [Ruminococcaceae] bacterium CIM:MAG 1170 1 (metagenomic species pangenome msp_0729)
419 reactions.

205. Acylneuraminyl hydrolase (rxn03465), EC 3.2.1.18
   H2O + GQ1 → Neu5Ac + GT1b  (cytosol)

206. rxn03467, EC 3.2.1.18
   H2O + GT1b → Neu5Ac + GD1b  (cytosol)

207. rxn03548, EC 1.1.1.1
   trans-3-Chloro-2-propene-1-ol → 2 H+ + 3-Chloroallyl aldehyde  (cytosol)

208. rxn03549, EC 1.1.1.1
   cis-3-Chloro-2-propene-1-ol → 2 H+ + 3-Chloroallyl aldehyde  (cytosol)

209. 2-Hydroxy-5-methyl-cis,cis-muconic semialdehyde formylhydrolase (rxn03608), EC 3.7.1.9
   H2O + 2-Hydroxy-5-methyl-cis,cis-muconic semialdehyde → Formate + H+ + 2-Oxohex-trans-4-enoate  (cytosol)

210. Formyl-L-methionyl peptide amidohydrolase (rxn06947), EC 3.5.1.88
   H2O + Formyl-L-methionyl peptide ⇌ Formate + H+ + Methionyl peptide  (cytosol)

211. trans-hexaprenyltranstransferase (rxn03891), EC 2.5.1.30
   Isopentenyldiphosphate + all-trans-Hexaprenyl diphosphate → PPi + all-trans-Heptaprenyl diphosphate  (cytosol)

212. rxn12008, EC 2.5.1.-
   Isopentenyldiphosphate + all-trans-Heptaprenyl diphosphate → PPi + Farnesylfarnesylgeraniol  (cytosol)

213. (E)-octaprenyl-diphosphate:isopentenyl-diphosphate (rxn05028), EC 2.5.1.11
   Isopentenyldiphosphate + Farnesylfarnesylgeraniol → PPi + Solanesyl diphosphate  (cytosol)

214. (E)-nonaprenyl-diphosphate:isopentenyl-diphosphatenonaprenyltranstransferase (rxn14012), EC 2.5.1.-
   Isopentenyldiphosphate + Solanesyl diphosphate → PPi + all trans Decaprenyl diphosphate  (cytosol)

215. di-trans,poly-cis-decaprenyl-diphosphate:isopentenyl-diphosphate (rxn05030), EC 2.5.1.31
   Isopentenyldiphosphate + all trans Decaprenyl diphosphate → PPi + Bactoprenyl diphosphate  (cytosol)

216. murein polymerizing transglycosylase 2 (three linked units) (rxn08958)
   Undecaprenyl-diphospho-N-acetylmuramoyl--N-acetylglucosamine-L-ala-D-glu-meso-2-6-diaminopimeloyl-D-ala-D-ala + two linked disacharide pentapeptide murein units (uncrosslinked, middle of chain) ⇌ Bactoprenyl diphosphate + three linked disacharide pentapeptide murein units (uncrosslinked, middle of chain)  (cytosol)

217. murein crosslinking transpeptidase 1A:(A2pm->D-ala) (periplasm) (rxn08889)
   three linked disacharide pentapeptide murein units (uncrosslinked, middle of chain) ⇌ 2 D-Alanine + three disacharide linked murein units (pentapeptide crosslinked tetrapeptide (A2pm->D-ala) tetrapeptide corsslinked tetrapeptide (A2pm->D-ala)) (middle of chain)  (cytosol)

218. murein D,D-carboxypeptidase (murein5px4p) (periplasm) (rxn08890), EC 3.4.16.4
   H2O + two disacharide linked murein units, pentapeptide crosslinked tetrapeptide (A2pm->D-ala) (middle of chain) ⇌ D-Alanine + two disacharide linked murein units, tetrapeptide corsslinked tetrapeptide (A2pm->D-ala) (middle of chain)  (cytosol)

219. murein D,D-carboxypeptidase (murein5px4px4p) (periplasm) (rxn08891), EC 3.4.16.4
   H2O + three disacharide linked murein units (pentapeptide crosslinked tetrapeptide (A2pm->D-ala) tetrapeptide corsslinked tetrapeptide (A2pm->D-ala)) (middle of chain) ⇌ D-Alanine + three disacharide linked murein units (tetrapeptide crosslinked tetrapeptide (A2pm->D-ala) & tetrapeptide corsslinked tetrapeptide (A2pm->D-ala)) (middle of chain)  (cytosol)

220. murein D,D-carboxypeptidase (murein5p5p) (periplasm) (rxn08892), EC 3.4.16.4
   H2O + two linked disacharide pentapeptide murein units (uncrosslinked, middle of chain) ⇌ D-Alanine + two linked disacharide pentapeptide and tetrapeptide murein units (uncrosslinked, middle of chain)  (cytosol)

221. murein D,D-carboxypeptidase (murein5p4p) (periplasm) (rxn08893), EC 3.4.16.4
   H2O + two linked disacharide pentapeptide and tetrapeptide murein units (uncrosslinked, middle of chain) ⇌ D-Alanine + two linked disacharide tetrapeptide murein units (uncrosslinked, middle of chain)  (cytosol)

222. murein D,D-carboxypeptidase (murein5p3p) (periplasm) (rxn08894), EC 3.4.16.4
   H2O + two linked disacharide pentapeptide and tripeptide murein units (uncrosslinked, middle of chain) ⇌ D-Alanine + two linked disacharide tetrapeptide and tripeptide murein units (uncrosslinked, middle of chain)  (cytosol)

223. murein L,D-carboxypeptidase (murein4p4p) (periplasm) (rxn08927), EC 3.4.17.13
   H2O + two linked disacharide tetrapeptide murein units (uncrosslinked, middle of chain) ⇌ D-Alanine + two linked disacharide tetrapeptide and tripeptide murein units (uncrosslinked, middle of chain)  (cytosol)

224. murein L,D-carboxypeptidase (murein4p3p) (periplasm) (rxn08929), EC 3.4.17.13
   H2O + two linked disacharide tetrapeptide and tripeptide murein units (uncrosslinked, middle of chain) ⇌ D-Alanine + two linked disacharide tripeptide murein units (uncrosslinked, middle of chain)  (cytosol)

225. murein D,D-endopeptidase (murein5px4p) (periplasm) (rxn08897)
   H2O + two disacharide linked murein units, pentapeptide crosslinked tetrapeptide (A2pm->D-ala) (middle of chain) ⇌ two linked disacharide pentapeptide and tetrapeptide murein units (uncrosslinked, middle of chain)  (cytosol)

226. nitric oxide, NADPH2:oxygen oxidoreductase (rxn03991), EC 1.14.12.17
   NADPH + 2 O2 + 2 NO → NADP + H+ + 2 Nitrate  (cytosol)

227. Nitrite:(acceptor) oxidoreductase (rxn14173), EC 1.7.99.4
   2 H+ + 2 Cytochrome c2+ + Nitrate → H2O + Nitrite + 2 Cytochrome c3+  (cytosol)

228. L-serine:NADP+ 3-oxidoreductase (rxn04137), EC 1.1.1.276
   NADPH + H+ + 2-Aminomalonate semialdehyde → NADP + L-Serine  (cytosol)

229. Phosphatidylserine syntase (Ecoli) (rxn10111), EC 2.7.8.8
   L-Serine + CDP-diacylglycerol → CMP + phosphatidylserine (Ecoli)  (cytosol)

230. rxn04286
   dTDP-4-oxo-6-deoxy-D-glucose ⇌ dTDP-3-oxo-6-deoxy-D-glucose  (cytosol)

231. ferreirin:NADP+ oxidoreductase (rxn04418), EC 1.3.1.45
   NADPH + H+ + Dehydroferreirin ⇌ NADP + Ferreirin  (cytosol)

232. L-iditol:NAD+ 2-oxidoreductase (rxn04943), EC 1.1.1.14
   NADH + H+ + L-Sorbose → NAD + L-Iditol  (cytosol)

233. 5'-ribonucleotide phosphohydrolase (rxn05050), EC 3.1.3.5
   H2O + 5'-Ribonucleotide → Phosphate + H+ + Ribonucleoside  (cytosol)

234. FACOAL140(ISO) (rxn05247), EC 6.2.1.3
   ATP + CoA + H+ + fa1 → PPi + AMP + fa1coa  (cytosol)

235. FACOAL150(anteiso) (rxn05248), EC 6.2.1.3
   ATP + CoA + H+ + fa4 → PPi + AMP + fa4coa  (cytosol)

236. FACOAL150(ISO) (rxn05249), EC 6.2.1.3
   ATP + CoA + H+ + fa3 → PPi + AMP + fa3coa  (cytosol)

237. FACOAL160(ISO) (rxn05250), EC 6.2.1.3
   ATP + CoA + H+ + fa6 → PPi + AMP + fa6coa  (cytosol)

238. FACOAL170(anteiso) (rxn05251), EC 6.2.1.3
   ATP + CoA + H+ + fa12 → PPi + AMP + fa12coa  (cytosol)

239. FACOAL170(ISO) (rxn05252), EC 6.2.1.3
   ATP + CoA + H+ + fa11 → PPi + AMP + fa11coa  (cytosol)

240. cysteine synthase (Thiosulfate) (rxn05733), EC 4.2.99.8, 2.5.1.47, 2.5.1.49
   H2S2O3 + O-Acetyl-L-serine + trdrd → Acetate + Sulfite + L-Cysteine + trdox  (cytosol)

241. Secondary_alcohol:NAD+ oxidoreductase (rxn05872), EC 1.1.1.1
   NADH + H+ + Ketone → NAD + Secondary alcohol  (cytosol)

242. Orthophosphoric-monoester phosphohydrolase (alkaline optimum) (rxn05874), EC 3.1.3.1, 3.1.3.2
   H2O + Phosphate monoester → Phosphate + Alcohol + H+  (cytosol)

243. Carboxylic-ester hydrolase (rxn05878), EC 3.1.1.1
   H2O + Carboxylic ester → Carboxylic acid + Alcohol + H+  (cytosol)

244. Dethiobiotin:sulfur sulfurtransferase (rxn05927), EC 2.8.1.6
   2 S-Adenosyl-L-methionine + S + Dethiobiotin → 2 L-Methionine + BIOT + 2 5'-Deoxyadenosine  (cytosol)

245. Formate acetyltransferase-glycine (rxn06768), EC 1.97.1.4
   S-Adenosyl-L-methionine + Dihydroflavodoxin + [Formate C-acetyltransferase]-glycine ⇌ L-Methionine + 5'-Deoxyadenosine + Flavodoxin semiquinone + [Formate C-acetyltransferase]-glycin-2-yl radical  (cytosol)

246. 2-Lysophosphatidylcholine acylhydrolase (rxn05962), EC 3.1.1.5
   2 H2O + Lecithin → 2 Carboxylic acid + 2 H+ + Glycerophosphocholine  (cytosol)

247. (S)-2-Hydroxy-acid:oxygen 2-oxidoreductase (rxn05979), EC 1.1.3.15
   O2 + (S)-2-Hydroxyacid → H2O2 + 2-Oxo acid  (cytosol)

248. rxn05778, EC 1.4.1.1, 1.4.1.2, 1.4.1.3, 1.4.1.4, 1.4.1.5, 1.4.1.7, 1.4.1.8, 1.4.1.9, 1.4.1.10, 1.4.1.12, 1.4.1.15, 1.4.1.19, 1.4.1.20
   NADH + NH3 + 2-Oxo acid → H2O + NAD + alpha-Amino acid  (cytosol)

249. rxn05779, EC 1.4.1.1, 1.4.1.2, 1.4.1.3, 1.4.1.4, 1.4.1.5, 1.4.1.7, 1.4.1.8, 1.4.1.9, 1.4.1.10, 1.4.1.12, 1.4.1.15, 1.4.1.19, 1.4.1.20
   NADPH + NH3 + 2-Oxo acid → H2O + NADP + alpha-Amino acid  (cytosol)

250. triacylglycerol acylhydrolase (rxn05990), EC 3.1.1.3, 3.1.1.34, 3.1.1.79
   H2O + Triglyceride → Carboxylic acid + H+ + 1,2-Diacyl-sn-glycerol  (cytosol)

251. 1,2-Diacyl-sn-glycerol acylhydrolase (rxn06218), EC 3.1.1.3
   H2O + 1,2-Diacyl-sn-glycerol → Carboxylic acid + H+ + 2-Glyceride  (cytosol)

252. acyl-[acyl-carrier-protein]:NAD+ oxidoreductase (rxn05994), EC 1.3.1.9
   NADH + H+ + trans-2,3-Dehydroacyl-[acyl-carrier protein] → NAD + Acyl-[acyl-carrier protein]  (cytosol)

253. Acyl-[acyl-carrier protein]:NADP+ oxidoreductase (A-specific) (rxn05995), EC 1.3.1.10, 1.3.1.39
   NADPH + H+ + trans-2,3-Dehydroacyl-[acyl-carrier protein] → NADP + Acyl-[acyl-carrier protein]  (cytosol)

254. NADH:ubiquinone oxidoreductase (rxn06108), EC 1.6.5.3
   NADH + H+ + Q → NAD + QH2  (cytosol)

255. Haloacetate halidohydrolase (rxn06154), EC 3.8.1.3
   H2O + Haloacetate ⇌ H+ + Glycolate + Halide  (cytosol)

256. UDP-N-acetyl-D-glucosamine:phosphatidylinositol (rxn06209), EC 2.4.1.198
   UDP-N-acetylglucosamine + 1-Phosphatidyl-myo-inositol ⇌ UDP + N-Acetyl-D-glucosaminylphosphatidylinositol  (cytosol)

257. rxn06285, EC 2.1.1.72
   S-Adenosyl-L-methionine + DNA adenine → S-Adenosyl-homocysteine + H+ + DNA 6-methylaminopurine  (cytosol)

258. tRNA-uridine uracilmutase (rxn06298), EC 5.4.99.12
   tRNA uridine → tRNA pseudouridine  (cytosol)

259. alpha-L-fucoside fucohydrolase (rxn06328), EC 3.2.1.51
   H2O + alpha-L-Fucoside → Alcohol + L-Fucose  (cytosol)

260. (3R)-3-Hydroxyacyl-CoA hydro-lyase (rxn06347), EC 4.2.1.17
   (R)-3-Hydroxyacyl-CoA ⇌ H2O + cis-2,3-Dehydroacyl-CoA  (cytosol)

261. rxn06394, EC 3.2.1.18
   H2O + GM3 → Neu5Ac + LacCer  (cytosol)

262. 5,10-Methylenetetrahydrofolate:tRNA-UpsiC (rxn06459), EC 2.1.1.74
   5-10-Methylenetetrahydrofolate + FADH2 + tRNA UpsiC → FAD + Tetrahydrofolate + tRNA TpsiC  (cytosol)

263. tRNA-guanine:queuine tRNA-ribosyltransferase (rxn06485), EC 2.4.2.29
   Base Q + tRNA guanine → H+ + Guanine + tRNA queuine  (cytosol)

264. Monocarboxylic acid amide amidohydrolase (rxn06522), EC 3.5.1.4
   H2O + Monocarboxylic acid amide → NH3 + Carboxylic acid  (cytosol)

265. NADH:protein-disulfide oxidoreductase (rxn06525), EC 1.8.1.8
   NAD + Protein dithiol → NADH + H+ + Protein disulfide  (cytosol)

266. NADPH:protein-disulfide oxidoreductase (rxn06526), EC 1.8.1.8
   NADP + Protein dithiol ⇌ NADPH + H+ + Protein disulfide  (cytosol)

267. Aminoacyl-tRNA aminoacylhydrolase (rxn06624), EC 3.1.1.29
   H2O + N-Substituted aminoacyl-tRNA → H+ + tRNA + N-Substituted amino acid  (cytosol)

268. 2'-Deoxyribonucleoside triphosphate:oxydized-thioredoxin (rxn06648), EC 1.17.4.2
   Ribonucleoside triphosphate + trdrd → H2O + 2'-Deoxyribonucleoside triphosphate + trdox  (cytosol)

269. biotin-carboxyl-carrier-protein:carbon-dioxide ligase (ADP-forming) (rxn06672), EC 6.3.4.14
   ATP + H2CO3 + Holo-[carboxylase] ⇌ ADP + Phosphate + H+ + Carboxybiotin-carboxyl-carrier protein  (cytosol)

270. rxn06760, EC 3.2.1.18
   H2O + GD1a → Neu5Ac + GM1  (cytosol)

271. D-Galactosyl-N-acetyl-D-galactosaminyl-(N-acetylneuraminyl)-D- (rxn06751), EC 3.2.1.23
   H2O + GM1 → Galactose + GM2  (cytosol)

272. rxn06752, EC 3.2.1.18
   H2O + GM2 → Neu5Ac + GA2  (cytosol)

273. Cyanoglycoside glucohydrolase (rxn06823), EC 3.2.1.21
   H2O + Cyanoglycoside → D-Glucose + Cyanohydrin  (cytosol)

274. rxn06889, EC 1.1.1.1
   cis-3-Chloro-2-propene-1-ol → 2 H+ + cis-3-Chloroallyl aldehyde  (cytosol)

275. rubredoxin:superoxide oxidoreductase (rxn06958), EC 1.15.1.2
   2 H+ + O2- + Reduced rubredoxin ⇌ H2O2 + Oxidized rubredoxin  (cytosol)

276. rxn07056, EC 3.5.1.1, 3.5.1.2, 3.5.1.3, 3.5.1.4, 3.5.1.5, 3.5.1.6, 3.5.1.12, 3.5.1.19, 3.5.1.20, 3.5.1.29, 3.5.1.30, 3.5.1.35, 3.5.1.38, 3.5.1.42, 3.5.1.43, 3.5.1.44
   H2O + Amide → NH3 + Carboxylic acid  (cytosol)

277. rxn07059, EC 3.5.3.5, 3.5.3.6, 3.5.3.9, 3.5.3.12, 3.5.3.13
   NH3 + Amide → H2O + H+ + Amidines  (cytosol)

278. 3-oxoacyl-[acyl-carrier-protein] reductase (n-C12:1) (rxn07987), EC 1.1.1.100
   NADPH + H+ + 3-oxo-cis-dodec-5-enoyl-[acyl-carrier protein] → NADP + (R)-3-hydroxy-cis-dodec-5-enoyl-[acyl-carrier protein]  (cytosol)

279. 3-oxoacyl-[acyl-carrier-protein] reductase (n-C14:1) (rxn07989), EC 1.1.1.100
   NADPH + H+ + 3-oxo-cis-myristol-7-eoyl-[acyl-carrier protein] → NADP + (R)-3-hydroxy-cis-myristol-7-eoyl-[acyl-carrier protein]  (cytosol)

280. 3-oxoacyl-[acyl-carrier-protein] reductase (n-C16:1) (rxn07991), EC 1.1.1.100
   NADPH + H+ + 3-oxo-cis-palm-9-eoyl-[acyl-carrier protein] → NADP + (R)-3-hydroxy-cis-palm-9-eoyl-[acyl-carrier protein]  (cytosol)

281. 3-oxoacyl-[acyl-carrier-protein] reductase (n-C18:0) (rxn07992), EC 1.1.1.100
   NADPH + H+ + 3-Oxooctadecanoyl-[acyl-carrier protein] → NADP + R-3-Hydroxyoctadecanoyl-acyl-carrierprotein-  (cytosol)

282. 3-oxoacyl-[acyl-carrier-protein] reductase (n-C18:1) (rxn07993), EC 1.1.1.100
   NADPH + H+ + 3-oxo-cis-vacc-11-enoyl-[acyl-carrier protein] → NADP + (R)-3-hydroxy-cis-vacc-11-enoyl-[acyl-carrier protein]  (cytosol)

283. 3-oxoacyl-[acyl-carrier-protein] reductase (n-C4:0) (rxn07994), EC 1.1.1.100
   NADPH + H+ + Acetoacetyl-ACP → NADP + (R)-3-Hydroxyacyl-[acyl-carrier protein]  (cytosol)

284. Arbutin 6-phosphate glucohydrolase (rxn08025), EC 3.2.1.86
   H2O + Arbutin-6P → D-glucose-6-phosphate + Quinol  (cytosol)

285. Biotin synthase (rxn08180), EC 2.8.1.6
   S-Adenosyl-L-methionine + S + Dethiobiotin → L-Methionine + H+ + BIOT + 5'-Deoxyadenosine  (cytosol)

286. diacylglycerol kinase (n-C12:0) (rxn08294), EC 2.7.1.107
   ATP + 1,2-Diacyl-sn-glycerol didodecanoyl → ADP + 1,2-didodecanoyl-sn-glycerol 3-phosphate  (cytosol)

287. diacylglycerol kinase (n-C14:0) (rxn08295), EC 2.7.1.107
   ATP + 1,2-Diacyl-sn-glycerol ditetradecanoyl → ADP + 1,2-ditetradecanoyl-sn-glycerol 3-phosphate  (cytosol)

288. diacylglycerol kinase (n-C14:1) (rxn08296), EC 2.7.1.107
   ATP + 1,2-Diacyl-sn-glycerol ditetradec-7-enoyl → ADP + 1,2-ditetradec-7-enoyl-sn-glycerol 3-phosphate  (cytosol)

289. diacylglycerol kinase (n-C16:0) (rxn08297), EC 2.7.1.107
   ATP + 1,2-Diacyl-sn-glycerol dihexadecanoyl → ADP + 1,2-dihexadecanoyl-sn-glycerol 3-phosphate  (cytosol)

290. diacylglycerol kinase (n-C16:1) (rxn08298), EC 2.7.1.107
   ATP + 1,2-Diacyl-sn-glycerol dihexadec-9-enoyl → ADP + 1,2-dihexadec-9-enoyl-sn-glycerol 3-phosphate  (cytosol)

291. diacylglycerol kinase (n-C18:0) (rxn08299), EC 2.7.1.107
   ATP + 1,2-Diacyl-sn-glycerol dioctadecanoyl → ADP + 1,2-dioctadecanoyl-sn-glycerol 3-phosphate  (cytosol)

292. diacylglycerol kinase (n-C18:1) (rxn08300), EC 2.7.1.107
   ATP + 1,2-Diacyl-sn-glycerol dioctadec-11-enoyl → ADP + 1,2-dioctadec-11-enoyl-sn-glycerol 3-phosphate  (cytosol)

293. enoyl-[acyl-carrier-protein] reductase (NADH) (n-C12:1) (rxn08386), EC 1.3.1.9
   NADH + H+ + trans-3-cis-5-dodecenoyl-[acyl-carrier protein] → NAD + cis-dodec-5-enoyl-[acyl-carrier protein]  (cytosol)

294. enoyl-[acyl-carrier-protein] reductase (NADPH) (n-C12:1) (rxn08387), EC 1.3.1.10
   NADPH + H+ + trans-3-cis-5-dodecenoyl-[acyl-carrier protein] → NADP + cis-dodec-5-enoyl-[acyl-carrier protein]  (cytosol)

295. enoyl-[acyl-carrier-protein] reductase (NADH) (n-C14:1) (rxn08390), EC 1.3.1.9
   NADH + H+ + trans-3-cis-7-myristoleoyl-[acyl-carrier protein] → NAD + Tetradecenoyl-ACP  (cytosol)

296. fatty-acyl-ACP hydrolase (rxn08435), EC 3.1.2.14
   H2O + Tetradecenoyl-ACP → H+ + ACP + tetradecenoate  (cytosol)

297. enoyl-[acyl-carrier-protein] reductase (NADPH) (n-C14:1) (rxn08391), EC 1.3.1.10
   NADPH + H+ + trans-3-cis-7-myristoleoyl-[acyl-carrier protein] → NADP + Tetradecenoyl-ACP  (cytosol)

298. enoyl-[acyl-carrier-protein] reductase (NADH) (n-C16:1) (rxn08394), EC 1.3.1.9
   NADH + H+ + trans-3-cis-9-palmitoleoyl-[acyl-carrier protein] → NAD + Hexadecenoyl-ACP  (cytosol)

299. fatty-acyl-ACP hydrolase (rxn08437), EC 3.1.2.14
   H2O + Hexadecenoyl-ACP → H+ + ACP + hexadecenoate  (cytosol)

300. enoyl-[acyl-carrier-protein] reductase (NADPH) (n-C16:1) (rxn08395), EC 1.3.1.10
   NADPH + H+ + trans-3-cis-9-palmitoleoyl-[acyl-carrier protein] → NADP + Hexadecenoyl-ACP  (cytosol)

301. enoyl-[acyl-carrier-protein] reductase (NADH) (n-C18:0) (rxn08396), EC 1.3.1.9
   NADH + H+ + trans-octadec-2-enoyl-[acyl-carrier protein] → NAD + Octadecanoyl-ACP  (cytosol)

302. enoyl-[acyl-carrier-protein] reductase (NADPH) (n-C18:0) (rxn08397), EC 1.3.1.10
   NADPH + H+ + trans-octadec-2-enoyl-[acyl-carrier protein] → NADP + Octadecanoyl-ACP  (cytosol)

303. enoyl-[acyl-carrier-protein] reductase (NADH) (n-C18:1) (rxn08398), EC 1.3.1.9
   NADH + H+ + trans-3-cis-11-vacceoyl-[acyl-carrier protein] → NAD + Octadecenoyl-ACP  (cytosol)

304. fatty-acyl-ACP hydrolase (rxn09455), EC 3.1.2.14
   H2O + Octadecenoyl-ACP → H+ + ACP + octadecenoate  (cytosol)

305. enoyl-[acyl-carrier-protein] reductase (NADPH) (n-C18:1) (rxn08399), EC 1.3.1.10
   NADPH + H+ + trans-3-cis-11-vacceoyl-[acyl-carrier protein] → NADP + Octadecenoyl-ACP  (cytosol)

306. 3-hydroxyacyl-CoA dehydratase (3-hydroxyoctadecanoyl-CoA) (rxn08413), EC 4.2.1.17
   H2O + (2E)-Octadecenoyl-CoA → (S)-3-Hydroxyoctadecanoyl-CoA  (cytosol)

307. 3-hydroxyacyl-CoA dehydrogenase (3-oxooctadecanoyl-CoA) (rxn08700), EC 1.1.1.35
   NAD + (S)-3-Hydroxyoctadecanoyl-CoA ⇌ NADH + H+ + 3-Oxostearoyl-CoA  (cytosol)

308. fatty-acid-CoA ligase (decanoate transport via vectoral Co-A coupling) (rxn08448), EC 6.2.1.3
   ATP + CoA + H+ + Decanoate → PPi + AMP + Decanoyl-CoA  (cytosol)

309. fatty-acid-CoA ligase (hexanoate transport via vectoral Co-A coupling) (rxn08456), EC 6.2.1.3
   ATP + CoA + H+ + Hexanoate → PPi + AMP + Hexanoyl-CoA  (cytosol)

310. fatty-acid-CoA ligase (octanoate transport via vectoral Co-A coupling) (rxn08457), EC 6.2.1.3
   ATP + CoA + H+ + octanoate → PPi + AMP + Octanoyl-CoA  (cytosol)

311. Glycerophosphodiester phosphodiesterase (Glycerophosphoserine) (rxn08668), EC 3.1.4.46
   H2O + Glycerophosphoserine → L-Serine + Glycerol-3-phosphate  (cytosol)

312. Lysophospholipase L1 (2-acylglycerophosphoethanolamine, n-C12:0) (periplasm) (rxn08803), EC 3.1.1.5
   H2O + 1-Acyl-sn-glycero-3-phosphoethanolamine dodecanoyl → H+ + Glycerophosphoethanolamine + ddca  (cytosol)

313. Lysophospholipase L1 (2-acylglycerophosphoethanolamine, n-C14:0) (periplasm) (rxn08804), EC 3.1.1.5
   H2O + 1-Acyl-sn-glycero-3-phosphoethanolamine tetradecanoyl → H+ + Glycerophosphoethanolamine + Myristic acid  (cytosol)

314. Lysophospholipase L1 (2-acylglycerophosphoethanolamine, n-C14:1) (periplasm) (rxn08805), EC 3.1.1.5
   H2O + 1-Acyl-sn-glycero-3-phosphoethanolamine tetradec-7-enoyl → H+ + Glycerophosphoethanolamine + tetradecenoate  (cytosol)

315. Lysophospholipase L1 (2-acylglycerophosphoethanolamine, n-C16:0) (periplasm) (rxn08806), EC 3.1.1.5
   H2O + 1-Acyl-sn-glycero-3-phosphoethanolamine hexadecanoyl → H+ + Palmitate + Glycerophosphoethanolamine  (cytosol)

316. Lysophospholipase L1 (2-acylglycerophosphoethanolamine, n-C16:1) (periplasm) (rxn08807), EC 3.1.1.5
   H2O + 1-Acyl-sn-glycero-3-phosphoethanolamine hexadec-9-enoyl → H+ + Glycerophosphoethanolamine + hexadecenoate  (cytosol)

317. Lysophospholipase L1 (2-acylglycerophosphoethanolamine, n-C18:0) (periplasm) (rxn08808), EC 3.1.1.5
   H2O + H+ + L-2-Lysophosphatidylethanolamine → Glycerophosphoethanolamine + ocdca  (cytosol)

318. Lysophospholipase L1 (2-acylglycerophosphoethanolamine, n-C18:1) (periplasm) (rxn08809), EC 3.1.1.5
   H2O + L-2-Lysophosphatidylethanolamine → H+ + Glycerophosphoethanolamine + octadecenoate  (cytosol)

319. Lysophospholipase L1 (2-acylglycerophosphoglycerol, n-C12:0) (periplasm) (rxn08810), EC 3.1.1.5
   H2O + 1-Acyl-sn-glycero-3-phosphoglycerol dodecanoyl → H+ + ddca + Glycerophosphoglycerol  (cytosol)

320. Glycerophosphodiester phosphodiesterase (Glycerophosphoglycerol) (rxn08669), EC 3.1.4.46
   H2O + Glycerophosphoglycerol → Glycerol-3-phosphate + Glycerol  (cytosol)

321. Lysophospholipase L1 (2-acylglycerophosphoglycerol, n-C14:0) (periplasm) (rxn08811), EC 3.1.1.5
   H2O + 1-Acyl-sn-glycero-3-phosphoglycerol tetradecanoyl → H+ + Glycerophosphoglycerol + Myristic acid  (cytosol)

322. Lysophospholipase L1 (2-acylglycerophosphoglycerol, n-C14:1) (periplasm) (rxn08812), EC 3.1.1.5
   H2O + 1-Acyl-sn-glycero-3-phosphoglycerol tetradec-7-enoyl → H+ + Glycerophosphoglycerol + tetradecenoate  (cytosol)

323. Lysophospholipase L1 (2-acylglycerophosphoglycerol, n-C16:0) (periplasm) (rxn08813), EC 3.1.1.5
   H2O + 1-Acyl-sn-glycero-3-phosphoglycerol hexadecanoyl → H+ + Palmitate + Glycerophosphoglycerol  (cytosol)

324. Lysophospholipase L1 (2-acylglycerophosphoglycerol, n-C16:1) (periplasm) (rxn08814), EC 3.1.1.5
   H2O + 1-Acyl-sn-glycero-3-phosphoglycerol hexadec-9-enoyl → H+ + Glycerophosphoglycerol + hexadecenoate  (cytosol)

325. Lysophospholipase L1 (2-acylglycerophosphoglycerol, n-C18:0) (periplasm) (rxn08815), EC 3.1.1.5
   H2O + 1-Acyl-sn-glycero-3-phosphoglycerol octadecanoyl → H+ + ocdca + Glycerophosphoglycerol  (cytosol)

326. Lysophospholipase L1 (2-acylglycerophosphoglycerol, n-C18:1) (periplasm) (rxn08816), EC 3.1.1.5
   H2O + 1-Acyl-sn-glycero-3-phosphoglycerol octadec-11-enoyl → H+ + Glycerophosphoglycerol + octadecenoate  (cytosol)

327. Lysophospholipase L2 (2-acylglycerophosphotidate, n-C12:0) (rxn08817), EC 3.1.1.5
   H2O + 2-dodecanoyl-sn-glycerol 3-phosphate → H+ + Glycerol-3-phosphate + ddca  (cytosol)

328. Lysophospholipase L2 (2-acylglycerophosphotidate, n-C14:0) (rxn08818), EC 3.1.1.5
   H2O + 2-tetradecanoyl-sn-glycerol 3-phosphate → H+ + Glycerol-3-phosphate + Myristic acid  (cytosol)

329. Lysophospholipase L2 (2-acylglycerophosphotidate, n-C14:1) (rxn08819), EC 3.1.1.5
   H2O + 2-tetradec-7-enoyl-sn-glycerol 3-phosphate → H+ + Glycerol-3-phosphate + tetradecenoate  (cytosol)

330. Lysophospholipase L2 (2-acylglycerophosphotidate, n-C16:0) (rxn08820), EC 3.1.1.5
   H2O + 2-hexadecanoyl-sn-glycerol 3-phosphate → H+ + Glycerol-3-phosphate + Palmitate  (cytosol)

331. Lysophospholipase L2 (2-acylglycerophosphotidate, n-C16:1) (rxn08821), EC 3.1.1.5
   H2O + 2-hexadec-9-enoyl-sn-glycerol 3-phosphate → H+ + Glycerol-3-phosphate + hexadecenoate  (cytosol)

332. Lysophospholipase L2 (2-acylglycerophosphotidate, n-C18:0) (rxn08822), EC 3.1.1.5
   H2O + 2-octadecanoyl-sn-glycerol 3-phosphate → H+ + Glycerol-3-phosphate + ocdca  (cytosol)

333. Lysophospholipase L2 (2-acylglycerophosphotidate, n-C18:1) (rxn08823), EC 3.1.1.5
   H2O + 2-octadec-11-enoyl-sn-glycerol 3-phosphate → H+ + Glycerol-3-phosphate + octadecenoate  (cytosol)

334. Lysophospholipase L2 (2-acylglycerophosphoethanolamine, n-C12:0) (rxn08838), EC 3.1.1.5
   H2O + 2-Acyl-sn-glycero-3-phosphoethanolamine dodecanoyl → H+ + Glycerophosphoethanolamine + ddca  (cytosol)

335. Lysophospholipase L2 (2-acylglycerophosphoethanolamine, n-C14:0) (rxn08839), EC 3.1.1.5
   H2O + 2-Acyl-sn-glycero-3-phosphoethanolamine tetradecanoyl → H+ + Glycerophosphoethanolamine + Myristic acid  (cytosol)

336. Lysophospholipase L2 (2-acylglycerophosphoethanolamine, n-C14:1) (rxn08840), EC 3.1.1.5
   H2O + 2-Acyl-sn-glycero-3-phosphoethanolamine tetradec-7-enoyl → H+ + Glycerophosphoethanolamine + tetradecenoate  (cytosol)

337. Lysophospholipase L2 (2-acylglycerophosphoethanolamine, n-C16:0) (rxn08841), EC 3.1.1.5
   H2O + 2-Acyl-sn-glycero-3-phosphoethanolamine (n-C16:0) → H+ + Palmitate + Glycerophosphoethanolamine  (cytosol)

338. Lysophospholipase L2 (2-acylglycerophosphoethanolamine, n-C16:1) (rxn08842), EC 3.1.1.5
   H2O + 2-Acyl-sn-glycero-3-phosphoethanolamine hexadec-9-enoyl → H+ + Glycerophosphoethanolamine + hexadecenoate  (cytosol)

339. Lysophospholipase L2 (2-acylglycerophosphoethanolamine, n-C18:0) (rxn08843), EC 3.1.1.5
   H2O + 2-Acyl-sn-glycero-3-phosphoethanolamine (n-C18:0) → H+ + Glycerophosphoethanolamine + ocdca  (cytosol)

340. Lysophospholipase L2 (2-acylglycerophosphoethanolamine, n-C18:1) (rxn08844), EC 3.1.1.5
   H2O + 2-Acyl-sn-glycero-3-phosphoethanolamine octadec-11-enoyl → H+ + Glycerophosphoethanolamine + octadecenoate  (cytosol)

341. Lysophospholipase L2 (2-acylglycerophosphoglycerol, n-C12:0) (rxn08845), EC 3.1.1.5
   H2O + 2-Acyl-sn-glycero-3-phosphoglycerol dodecanoyl → H+ + ddca + Glycerophosphoglycerol  (cytosol)

342. Lysophospholipase L2 (2-acylglycerophosphoglycerol, n-C14:0) (rxn08846), EC 3.1.1.5
   H2O + 2-Acyl-sn-glycero-3-phosphoglycerol tetradecanoyl → H+ + Glycerophosphoglycerol + Myristic acid  (cytosol)

343. Lysophospholipase L2 (2-acylglycerophosphoglycerol, n-C14:1) (rxn08847), EC 3.1.1.5
   H2O + 2-Acyl-sn-glycero-3-phosphoglycerol tetradec-7-enoyl → H+ + Glycerophosphoglycerol + tetradecenoate  (cytosol)

344. Lysophospholipase L2 (2-acylglycerophosphoglycerol, n-C16:0) (rxn08848), EC 3.1.1.5
   H2O + 2-Acyl-sn-glycero-3-phosphoglycerol hexadecanoyl → H+ + Palmitate + Glycerophosphoglycerol  (cytosol)

345. Lysophospholipase L2 (2-acylglycerophosphoglycerol, n-C16:1) (rxn08849), EC 3.1.1.5
   H2O + 2-Acyl-sn-glycero-3-phosphoglycerol hexadec-9-enoyl → H+ + Glycerophosphoglycerol + hexadecenoate  (cytosol)

346. Lysophospholipase L2 (2-acylglycerophosphoglycerol, n-C18:0) (rxn08850), EC 3.1.1.5
   H2O + 2-Acyl-sn-glycero-3-phosphoglycerol octadecanoyl → H+ + ocdca + Glycerophosphoglycerol  (cytosol)

347. Lysophospholipase L2 (2-acylglycerophosphoglycerol, n-C18:1) (rxn08851), EC 3.1.1.5
   H2O + 2-Acyl-sn-glycero-3-phosphoglycerol octadec-11-enoyl → H+ + Glycerophosphoglycerol + octadecenoate  (cytosol)

348. Lysyl-tRNA synthetase (rxn08857), EC 6.1.1.6
   ATP + L-Lysine + H+ + tRNA(Lys) → PPi + AMP + L-Lysine-tRNA (Lys)  (cytosol)

349. murein L,D-carboxypeptidase (murein5px4p) (periplasm) (rxn08926), EC 3.4.17.13
   H2O + two disacharide linked murein units, pentapeptide crosslinked tetrapeptide (A2pm->D-ala) (middle of chain) ⇌ Ala-Ala + two disacharide linked murein units, tripeptide crosslinked tetrapeptide (A2pm->D-ala) (middle of chain)  (cytosol)

350. murein L,D-carboxypeptidase (murein5p5p) (periplasm) (rxn08928), EC 3.4.17.13
   H2O + two linked disacharide pentapeptide murein units (uncrosslinked, middle of chain) ⇌ Ala-Ala + two linked disacharide pentapeptide and tripeptide murein units (uncrosslinked, middle of chain)  (cytosol)

351. murein L,D-carboxypeptidase (murein5px3p) (periplasm) (rxn08930), EC 3.4.17.13
   H2O + two disacharide linked murein units, pentapeptide corsslinked tripeptide (A2pm->A2pm) (middle of chain) ⇌ Ala-Ala + two disacharide linked murein units, tripeptide crosslinked tripeptide (A2pm->A2pm) (middle of chain)  (cytosol)

352. 5'-nucleotidase (dIMP) (rxn09010), EC 3.1.3.5
   H2O + dIMP → Phosphate + H+ + Deoxyinosine  (cytosol)

353. Nucleoside triphosphate tripolyhydrolase (rxn09016), EC 3.1.5.1
   H2O + GTP → H+ + Guanosine + Triphosphate  (cytosol)

354. UDP-N-acetyl-D-glucosamine pyrophosphohydrolase (periplasm) (rxn09341), EC 3.6.1.45
   H2O + UDP-N-acetylglucosamine → UMP + N-Acetyl-D-glucosamine1-phosphate  (cytosol)

355. UDPgalactose pyrophosphohydrolase (rxn09348), EC 3.6.1.45
   H2O + UDP-galactose → UMP + D-Galactose 1-phosphate  (cytosol)

356. UDP-D-glucuronate pyrophosphohydrolase (periplasm) (rxn09355), EC 3.6.1.45
   H2O + UDPglucuronate → UMP + D-Glucuronate 1-phosphate  (cytosol)

357. L-sorbitol dehydrogenase (L-sorbose-producing) (rxn09395), EC 1.1.1.14
   NADH + H+ + L-Sorbose → NAD + D-Gulitol  (cytosol)

358. 1,4-alpha-glucan branching enzyme (rxn09399), EC 2.4.1.18
   Amylose ⇌ Glycogen  (cytosol)

359. cpd00155 phosphorylase (rxn05740), EC 2.4.1.1
   Phosphate + H+ + Glycogen ⇌ Glucose-1-phosphate + glycogen(n-1)  (cytosol)

360. glycogen phosphorylase (rxn10363), EC 2.4.1.1
   Phosphate + H+ + branching glycogen ⇌ Glucose-1-phosphate + glycogen(n-1)branch  (cytosol)

361. glycogen synthase (ADPGlc) (rxn08615), EC 2.4.1.21
   ADPglucose + glycogen(n-1) ⇌ ADP + Glycogen  (cytosol)

362. 1,4-alpha-glucan branching enzyme (glycogen -> bglycogen) (rxn08605), EC 2.4.1.18
   Glycogen ⇌ branching glycogen  (cytosol)

363. glutamate-5-semialdehyde dehydrogenase (rxn09412), EC 1.2.1.41
   NADH + L-Glutamyl 5-phosphate ⇌ NAD + Phosphate + L-Glutamate5-semialdehyde  (cytosol)

364. fatty-acid--CoA ligase (n-C26:0), peroxisomal (rxn09445), EC 6.2.1.3
   ATP + CoA + H+ + hexacosanoate → PPi + AMP + Hexacosanoyl-CoA  (cytosol)

365. fatty-acid--CoA ligase (n-C24:0), peroxisomal (rxn09446), EC 6.2.1.3
   ATP + CoA + H+ + tetracosanoate → PPi + AMP + Lignoceroyl-CoA  (cytosol)

366. fatty-acyl-ACP hydrolase (rxn09454), EC 3.1.2.14
   H2O + Octadecynoyl-ACP → H+ + ACP + octadecynoate  (cytosol)

367. fatty-acid--CoA ligase (octadecynoate) (rxn09447), EC 6.2.1.3
   ATP + CoA + H+ + octadecynoate → PPi + AMP + Octadecynoyl-CoA  (cytosol)

368. 3-hydroxyacyl-CoA dehydrogenase (3-oxohexacosyl-CoA), peroxisomal (rxn09461), EC 1.1.1.35
   NADH + H+ + 3-Oxohexacosyl-CoA → NAD + (S)-3-Hydroxyhexacosyl-CoA  (cytosol)

369. 3-hydroxyacyl-CoA dehydratase (3-hydroxyhexacosyl-CoA), peroxisomal (rxn09473), EC 4.2.1.17
   H2O + trans-Hexacos-2-enoyl-CoA ⇌ (S)-3-Hydroxyhexacosyl-CoA  (cytosol)

370. biotin synthase (rxn09531), EC 2.8.1.6
   S + Dethiobiotin → 2 H+ + BIOT  (cytosol)

371. 4-amino-5-hydroxymethyl-2-methylpyrimidine synthetase (rxn09633)
   AIR → Phosphate + Glycolaldehyde + Toxopyrimidine  (cytosol)

372. dihydroxy-acid dehydratase (2,3-dihydroxy-3-methylpentanoate) (rxn09889), EC 4.2.1.9
   2,3-Dihydroxy-3-methylvalerate → H2O + (R)-2-Oxo-3-methylpentanoate  (cytosol)

373. alpha-amylase (rxn09952), EC 3.2.1.1
   Starch ⇌ Dextrin  (cytosol)

374. alpha-N-arabinofuranosidase (rxn09988), EC 3.2.1.55
   2 H2O + Arabinan ⇌ 3 L-Arabinose  (cytosol)

375. 3-phytase (rxn09991), EC 3.1.3.8
   H2O + Phytate → Phosphate + H+ + Inositol 1,3,4,5,6-pentakisphosphate  (cytosol)

376. Salicin 6-phosphate glucohydrolase (rxn09992), EC 3.2.1.86
   H2O + Salicin-6P → D-glucose-6-phosphate + Saligenin  (cytosol)

377. xylan 1,4-beta-xylosidase (rxn09995), EC 3.2.1.37
   H2O + 1,4-beta-D-Xylan ⇌ Xylose  (cytosol)

378. fatty-acid--CoA ligase (Iso-C16:1) (rxn10019), EC 6.2.1.3
   ATP + CoA + Fatty acid (Iso-C16:1) → PPi + AMP + Iso-C16:1 CoA  (cytosol)

379. fatty-acid--CoA ligase (anteiso-C17:1) (rxn10020), EC 6.2.1.3
   ATP + CoA + Fatty acid (Anteiso-C17:1) → PPi + AMP + Anteiso-C17:1 CoA  (cytosol)

380. fatty-acid--CoA ligase (Iso-C17:1) (rxn10021), EC 6.2.1.3
   ATP + CoA + Fatty acid (Iso-C17:1) → PPi + AMP + Iso-C17:1 CoA  (cytosol)

381. dCMP deaminase (CMP) (rxn10054), EC 3.5.4.12
   H2O + CMP + H+ → NH3 + UMP  (cytosol)

382. NAD kinase (GTP) (rxn10056), EC 2.7.1.23
   NAD + GTP → NADP + GDP  (cytosol)

383. NAD kinase (dGTP) (rxn10058), EC 2.7.1.23
   NAD + dGTP → NADP + dGDP  (cytosol)

384. NAD kinase (dTTP) (rxn10060), EC 2.7.1.23
   NAD + TTP → NADP + dTDP  (cytosol)

385. CDP-glycerol:poly(glycerophosphate) glycerophosphotransferase (rxn10192), EC 2.7.8.12
   45 CDPglycerol + N-Acetyl-beta-D-mannosaminyl-1,4-N-acetyl-D- glucosaminyldiphosphoundecaprenol → 45 CMP + Prenol-45n teichoic acid  (cytosol)

386. isoheptadecanoyl-Diacylglycerol kinase (rxn10253), EC 2.7.1.107
   ATP + 1,2-Diisoheptadecanoyl-sn-glycerol → ADP + 1,2-diisoheptadecanoyl-sn-glycerol 3-phosphate  (cytosol)

387. anteisoheptadecanoyl-Diacylglycerol kinase (rxn10254), EC 2.7.1.107
   ATP + 1,2-Dianteisoheptadecanoyl-sn-glycerol → ADP + 1,2-dianteisoheptadecanoyl-sn-glycerol 3-phosphate  (cytosol)

388. isotetradecanoyl-Diacylglycerol kinase (rxn10255), EC 2.7.1.107
   ATP + 1,2-Diisotetradecanoyl-sn-glycerol → ADP + 1,2-diisotetradecanoyl-sn-glycerol 3-phosphate  (cytosol)

389. isopentadecanoyl-Diacylglycerol kinase (rxn10256), EC 2.7.1.107
   ATP + 1,2-Diisopentadecanoyl-sn-glycerol → ADP + 1,2-diisopentadecanoyl-sn-glycerol 3-phosphate  (cytosol)

390. anteisopentadecanoyl-Diacylglycerol kinase (rxn10257), EC 2.7.1.107
   ATP + 1,2-Dianteisopentadecanoyl-sn-glycerol → ADP + 1,2-dianteisopentadecanoyl-sn-glycerol 3-phosphate  (cytosol)

391. isohexadecanoyl-Diacylglycerol kinase (rxn10258), EC 2.7.1.107
   ATP + 1,2-Diisohexadecanoyl-sn-glycerol → ADP + 1,2-diisohexadecanoyl-sn-glycerol 3-phosphate  (cytosol)

392. palmitoyl-lipoteichoic acid synthesis (n=24), linked, unsubstituted (rxn10289), EC 2.7.8.12
   24 CDPglycerol + Diglucosyl-1,2 dipalmitoylglycerol → 24 CMP + Palmitoyllipoteichoic acid (n=24), linked, unsubstituted  (cytosol)

393. myristoyl-lipoteichoic acid synthesis (n=24), linked, unsubstituted (rxn10290), EC 2.7.8.12
   24 CDPglycerol + Diglucosyl-1,2 dimyristoylglycerol → 24 CMP + Myristoyllipoteichoic acid (n=24), linked, unsubstituted  (cytosol)

394. stearoyl-lipoteichoic acid synthesis (n=24), linked, unsubstituted (rxn10291), EC 2.7.8.12
   24 CDPglycerol + Diglucosyl-1,2 distearoylglycerol → 24 CMP + Stearoyllipoteichoic acid (n=24), linked, unsubstituted  (cytosol)

395. isoheptadecanoyl-lipoteichoic acid synthesis (n=24), linked, unsubstituted (rxn10292), EC 2.7.8.12
   24 CDPglycerol + Diglucosyl-1,2 diisoheptadecanoylglycerol → 24 CMP + Isoheptadecanoyllipoteichoic acid (n=24), linked, unsubstituted  (cytosol)

396. anteisoheptadecanoyl-lipoteichoic acid synthesis (n=24), linked, unsubstituted (rxn10293), EC 2.7.8.12
   24 CDPglycerol + Diglucosyl-1,2 dianteisoheptadecanoylglycerol → 24 CMP + Anteisoheptadecanoyllipoteichoic acid (n=24), linked, unsubstituted  (cytosol)

397. isotetradecanoyl-lipoteichoic acid synthesis (n=24), linked, unsubstituted (rxn10294), EC 2.7.8.12
   24 CDPglycerol + Diglucosyl-1,2 diisotetradecanoylglycerol → 24 CMP + Isotetradecanoyllipoteichoic acid (n=24), linked, unsubstituted  (cytosol)

398. isopentadecanoyl-lipoteichoic acid synthesis (n=24), linked, unsubstituted (rxn10295), EC 2.7.8.12
   24 CDPglycerol + Diglucosyl-1,2 diisopentadecanoylglycerol → 24 CMP + Isopentadecanoyllipoteichoic acid (n=24), linked, unsubstituted  (cytosol)

399. anteisopentadecanoyl-lipoteichoic acid synthesis (n=24), linked, unsubstituted (rxn10296), EC 2.7.8.12
   24 CDPglycerol + Diglucosyl-1,2 dianteisopentadecanoylglycerol → 24 CMP + Anteisopentadecanoyllipoteichoic acid (n=24), linked, unsubstituted  (cytosol)

400. isohexadecanoyl-lipoteichoic acid synthesis (n=24), linked, unsubstituted (rxn10297), EC 2.7.8.12
   24 CDPglycerol + Diglucosyl-1,2 diisohexadecanoylglycerol → 24 CMP + Isohexadecanoyllipoteichoic acid (n=24), linked, unsubstituted  (cytosol)

401. fatty-acid--CoA ligase (Iso-C14:0) (rxn10404), EC 6.2.1.3
   ATP + CoA + H+ + fa1 → PPi + AMP + Iso-C14:0 CoA  (cytosol)

402. fatty-acid--CoA ligase (anteiso-C15:0) (rxn10405), EC 6.2.1.3
   ATP + CoA + H+ + fa4 → PPi + AMP + Anteiso-C15:0 CoA  (cytosol)

403. fatty-acid--CoA ligase (Iso-C15:0) (rxn10406), EC 6.2.1.3
   ATP + CoA + H+ + fa3 → PPi + AMP + Iso-C15:0 CoA  (cytosol)

404. fatty-acid--CoA ligase (Iso-C16:0) (rxn10407), EC 6.2.1.3
   ATP + CoA + H+ + fa6 → PPi + AMP + Iso-C16:0 CoA  (cytosol)

405. fatty-acid--CoA ligase (anteiso-C17:0) (rxn10408), EC 6.2.1.3
   ATP + CoA + H+ + fa12 → PPi + AMP + Anteiso-C17:0 CoA  (cytosol)

406. fatty-acid--CoA ligase (Iso-C17:0) (rxn10409), EC 6.2.1.3
   ATP + CoA + H+ + fa11 → PPi + AMP + Iso-C17:0 CoA  (cytosol)

407. S-Adenosyl-L-methionine:tRNA (guanine-N1-)-methyltransferase (rxn11548), EC 2.1.1.31
   S-Adenosyl-L-methionine + tRNA guanine → S-Adenosyl-homocysteine + H+ + tRNA containing N1-methylguanine  (cytosol)

408. S-Adenosyl-L-methionine:tRNA (guanine-N7-)-methyltransferase (rxn11550), EC 2.1.1.33
   S-Adenosyl-L-methionine + tRNA guanine → S-Adenosyl-homocysteine + tRNA containing N7-methylguanine  (cytosol)

409. rxn11599, EC 3.5.2.6
   H2O + Penicillin G → H+ + Benzylpenicilloic acid  (cytosol)

410. ferrochelatase (rxn12218)
   Fe2+ + Protoporphyrin ⇌ Heme + 2 H+  (cytosol)

411. adenine phosphoribosyltransferase (rxn12778), EC 2.4.2.7
   PPi + AICAR ⇌ PRPP + C04051  (cytosol)

412. 3-Hydroxybutyryl-CoA-hydratase (rxn13420)
   H2O + Crotonyl-CoA ⇌ 3-Hydroxybutyryl-CoA  (cytosol)

413. 3-Hydroxybutyryl-CoA-reductase (rxn13421)
   NAD + 3-Hydroxybutyryl-CoA ⇌ NADH + H+ + Acetoacetyl-CoA  (cytosol)

414. ferredoxin-NADP reductase (rxn13705), EC 1.18.1.2
   NADP + H+ + ferrodoxin (reduced form 4:2) ⇌ NADPH + ferrodoxin (oxidized form 4:2)  (cytosol)

415. proline oxidase (rxn13741), EC 1.5.1.2
   L-Proline + Ubiquinone-8 → H+ + 1-Pyrroline-5-carboxylate + Ubiquinol-8  (cytosol)

416. Peptidoglycan subunit synthesis (rxn13936)
   2 Undecaprenyl-diphospho-N-acetylmuramoyl--N-acetylglucosamine-L-ala-D-glu-meso-2-6-diaminopimeloyl-D-ala-D-ala → 2 H+ + 2 Bactoprenyl diphosphate + two linked disacharide pentapeptide murein units (uncrosslinked, middle of chain)  (cytosol)

417. [enzyme]-S-sulfanylcysteine:tRNA-uridine sulfurtransferase(ATP-hydrolysing) (rxn14132), EC 2.8.1.4
   ATP + tRNA uridine + C15812 ⇌ PPi + AMP + C15811 + tRNA containing s2U  (cytosol)

418. ATP:[protein]-L-tyrosine O-phosphotransferase (receptor-type) (rxn06181), EC 2.7.10.1, 2.7.10.2, 2.7.12.1, 2.7.12.2
   ATP + Protein tyrosine → ADP + Protein tyrosine phosphate  (cytosol)

419. Protein-tyrosine-phosphate phosphohydrolase (rxn06182), EC 3.1.3.48
   H2O + Protein tyrosine phosphate → Phosphate + H+ + Protein tyrosine  (cytosol)